Thiamine metabolism in Salmonella enterica subsp enterica serovar Javiana str GA MM04042433
Subsystem of AGORA2 Salmonella enterica subsp enterica serovar Javiana str GA MM04042433, a genome-scale metabolic model of Salmonella enterica subsp enterica serovar Javiana str GA MM04042433, version 2.01. It holds 10 reactions and 16 genes.

1. 4-amino-5-hydroxymethyl-2-methylpyrimidine synthetase
   5-amino-1-(5-phospho-D-ribosyl)imidazole + H2O → 4-Amino-5-hydroxymethyl-2-methylpyrimidine + glycolaldehyde + 0.5 O2 + phosphate  (cytosol)
   Genes: SEEJ0720_RS42565

2. hydroxymethylpyrimidine kinase (ATP), EC 2.7.1.49
   4-Amino-5-hydroxymethyl-2-methylpyrimidine + ATP → 4-Amino-2-methyl-5-phosphomethylpyrimidine + ADP + H+  (cytosol)
   Genes: SEEJ0720_RS32320

3. phosphomethylpyrimidine kinase, EC 2.7.4.7
   4-Amino-2-methyl-5-phosphomethylpyrimidine + ATP → 2-Methyl-4-amino-5-hydroxymethylpyrimidine diphosphate + ADP  (cytosol)
   Genes: SEEJ0720_RS32320

4. thiamine-phosphate diphosphorylase, EC 2.5.1.3
   2-Methyl-4-amino-5-hydroxymethylpyrimidine diphosphate + 4-Methyl-5-(2-phosphoethyl)-thiazole + H+ → Diphosphate + Thiamin monophosphate  (cytosol)
   Genes: SEEJ0720_RS42560

5. thiamine-phosphate kinase, EC 2.7.4.16
   ATP + Thiamin monophosphate → ADP + Thiamine diphosphate  (cytosol)
   Genes: SEEJ0720_RS45405 or WP_000752147.1

6. 4-amino-2-methyl-5-phosphomethylpyrimidine synthetase
   5-amino-1-(5-phospho-D-ribosyl)imidazole + H2O + NAD+ → 4-Amino-2-methyl-5-phosphomethylpyrimidine + 2 Formate + 3 H+ + NADH  (cytosol)

7. thiazole phosphate synthesis
   ATP + L-cysteine + 1-deoxy-D-xylulose 5-phosphate + L-tyrosine → 4-Hydroxy-benzyl alcohol + 4-Methyl-5-(2-phosphoethyl)-thiazole + L-alanine + AMP + CO2 + H2O + H+ + Diphosphate  (cytosol)
   Genes: unknown genes and WP_000143863.1 and (WP_001529312.1 or SEEJ0720_RS42550) and SEEJ0720_RS42555 and SEEJ0720_RS42545

8. thiamine kinase, EC 2.7.1.89
   ATP + Thiamin → ADP + H+ + Thiamin monophosphate  (cytosol)
   Genes: SEEJ0720_RS30350 or WP_001257340.1

9. thiaminase, EC 3.5.99.2
   H2O + Thiamin → 4-Amino-5-hydroxymethyl-2-methylpyrimidine + 4-Methyl-5-(2-hydroxyethyl)-thiazole + H+  (cytosol)
   Genes: WP_001237059.1 or SEEJ0720_RS41845

10. hydroxyethylthiazole kinase, EC 2.7.1.50
   4-Methyl-5-(2-hydroxyethyl)-thiazole + ATP → 4-Methyl-5-(2-phosphoethyl)-thiazole + ADP + H+  (cytosol)
   Genes: SEEJ0720_RS32325 or WP_001528518.1

Genes: SEEJ0720_RS42565, SEEJ0720_RS32325, WP_001528518.1, SEEJ0720_RS32320, WP_000143863.1, WP_001529312.1, SEEJ0720_RS42550, SEEJ0720_RS42555, SEEJ0720_RS42545, SEEJ0720_RS30350, WP_001257340.1, WP_001237059.1, SEEJ0720_RS41845, SEEJ0720_RS45405, WP_000752147.1, SEEJ0720_RS42560